Pyrimidine synthesis in Mus musculus
Subsystem of Mus musculus (SchroederLabWSU/ecMMU1868-TPS), a genome-scale metabolic model of Mus musculus. It holds 41 reactions and 21 genes.

1. Carbamoyl-phosphate synthase (glutamine-hydrolysing) (CBPS), EC 6.3.5.5
   2 ATP + L-Glutamine + H2O + Bicarbonate + 0.00715634 prot_O88862 => 2 ADP + Carbamoyl Phosphate + L-Glutamate + 2 H+ + Orthophosphate  (cytoplasm)
   Genes: Cad

2. Aspartate carbamoyltransferase (ASPCT), EC 2.1.3.2
   L-Aspartate + Carbamoyl Phosphate + 0.00715634 prot_O88862 => N-Carbamoyl-L-Aspartate + H+ + Orthophosphate  (cytoplasm)
   Genes: Cad

3. Aspartate carbamoyltransferase (reversible) (ASPCT_REV), EC 2.1.3.2
   N-Carbamoyl-L-Aspartate + H+ + Orthophosphate + 0.00715634 prot_O88862 => L-Aspartate + Carbamoyl Phosphate  (cytoplasm)
   Genes: Cad

4. Dihydroorotase (reversible) (DHORTS_REV), EC 3.5.2.3
   N-Carbamoyl-L-Aspartate + H+ + 0.00715634 prot_O88862 => (S)-Dihydroorotate + H2O  (cytoplasm)
   Genes: Cad

5. Dihydoorotic acid dehydrogenase (quinone10) (DHORD9)
   (S)-Dihydroorotate [cytoplasm] + 0.0872896 prot_D3YZY5 [cytoplasm] + Ubiquinone-10 [mitochondrion] => Orotate [cytoplasm] + Ubiquinol-10 [mitochondrion]
   Genes: Dhodh

6. Orotate phosphoribosyltransferase (reversible) (ORPT_REV), EC 2.4.2.10
   Orotate + 1.34496 prot_P13439 + 5-Phospho-Alpha-D-Ribose 1-Diphosphate => Orotidine 5'-Phosphate + Diphosphate  (cytoplasm)
   Genes: Umps

7. Orotidine-5'-phosphate decarboxylase (OMPDC), EC 4.1.1.23
   H+ + Orotidine 5'-Phosphate + 1.79328 prot_P13439 => CO2 + Uridine-5'-Monophosphate  (cytoplasm)
   Genes: Umps

8. Orotate phosphoribosyltransferase (ORPT), EC 2.4.2.10
   Orotidine 5'-Phosphate + Diphosphate + 1.79328 prot_P13439 => Orotate + 5-Phospho-Alpha-D-Ribose 1-Diphosphate  (cytoplasm)
   Genes: Umps

9. Uracil phosphoribosyltransferase (UPPRT), EC 2.4.2.9
   2.33191 prot_B1AVZ0 + 5-Phospho-Alpha-D-Ribose 1-Diphosphate + Uracil => Diphosphate + Uridine-5'-Monophosphate  (cytoplasm)
   Genes: Uprt

10. Dihydroorotase (DHORTS), EC 3.5.2.3
   (S)-Dihydroorotate + H2O + 0.00715634 prot_O88862 => N-Carbamoyl-L-Aspartate + H+  (cytoplasm)
   Genes: Cad

11. CTP synthase (glutamine) (CTPS2_EXP_1), EC 6.3.4.2
   ATP + L-Glutamine + H2O + 0.493849 prot_Q3TPP2 + Uridine-5'-TrIphosphate => ADP + Cytidine-5'-Triphosphate + L-Glutamate + 2 H+ + Orthophosphate  (cytoplasm)
   Genes: Ctps1

12. CTP synthase (glutamine) (CTPS2_EXP_2), EC 6.3.4.2
   ATP + L-Glutamine + H2O + 0.340853 prot_A2AEQ5 + Uridine-5'-TrIphosphate => ADP + Cytidine-5'-Triphosphate + L-Glutamate + 2 H+ + Orthophosphate  (cytoplasm)
   Genes: Ctps2

13. Cytidine kinase (GTP) (CYTDK2_EXP_1), EC 2.7.1.213, 2.7.1.48
   Cytidine + GTP + 1.38286 prot_Q8VCS3 => Cytidine 5'-Monophosphate + GDP + H+  (cytoplasm)
   Genes: Fam20b

14. Cytidine kinase (GTP) (CYTDK2_EXP_2), EC 2.7.1.213, 2.7.1.48
   Cytidine + GTP + 132.061 prot_Q8K274 => Cytidine 5'-Monophosphate + GDP + H+  (cytoplasm)
   Genes: Fn3krp

15. Cytidine kinase (GTP) (CYTDK2_EXP_3), EC 2.7.1.213, 2.7.1.48
   Cytidine + GTP + 7.92875 prot_A0A0U1RPV7 => Cytidine 5'-Monophosphate + GDP + H+  (cytoplasm)
   Genes: Nol9

16. Cytidine kinase (GTP) (CYTDK2_EXP_4), EC 2.7.1.213, 2.7.1.48
   Cytidine + GTP + 7.98115 prot_Q9ER35 => Cytidine 5'-Monophosphate + GDP + H+  (cytoplasm)
   Genes: Fn3k

17. Cytidine kinase (GTP) (CYTDK2_EXP_5), EC 2.7.1.213, 2.7.1.48
   Cytidine + GTP + 1.15894 prot_Q8BUS7 => Cytidine 5'-Monophosphate + GDP + H+  (cytoplasm)
   Genes: Fggy

18. DCTP deaminase (DCTPD), EC 3.5.4.13
   Deoxycytidine-5'-Triphosphate + H2O + H+ + 0.910841 prot_standard => Deoxyuridine-5'-Triphosphate + Ammonium  (cytoplasm)

19. Uridine kinase  ATPUridine (URIK1_EXP_1), EC 2.7.1.213, 2.7.1.48
   ATP + 0.0600854 prot_Q99KT8 + Uridine => ADP + H+ + Uridine-5'-Monophosphate  (cytoplasm)
   Genes: Uck2

20. Uridine kinase  ATPUridine (URIK1_EXP_2), EC 2.7.1.213, 2.7.1.48
   ATP + 0.00260674 prot_Q3V218 + Uridine => ADP + H+ + Uridine-5'-Monophosphate  (cytoplasm)
   Genes: Uck1

21. Uridine kinase  ATPUridine (URIK1_EXP_3), EC 2.7.1.213, 2.7.1.48
   ATP + 0.013835 prot_D6RJ84 + Uridine => ADP + H+ + Uridine-5'-Monophosphate  (cytoplasm)
   Genes: Uckl1

22. Uridine kinase (ITP:Uridine) (URIK3), EC 2.7.1.48
   Iinosine-5'-Triphosphate + 0.910841 prot_standard + Uridine => H+ + Inosine-5'-Diphosphate + Uridine-5'-Monophosphate  (cytoplasm)

23. DTMP kinase in mitochondria (DTMPKm), EC 2.7.4.12, 2.7.4.13, 2.7.4.9
   ATP [mitochondrion] + Deoxythymidine-5'-Phosphate [mitochondrion] + 0.26726 prot_Q6GRA7 [cytoplasm] => ADP [mitochondrion] + Deoxythymidine-5'-Diphosphate [mitochondrion]
   Genes: Dtymk

24. DTMP Kinase (reversible) (RE0452M_REV)
   Deoxyadenosine Diphosphate [mitochondrion] + Deoxythymidine-5'-Diphosphate [mitochondrion] + 0.910841 prot_standard [cytoplasm] => Deoxyadenosine Triphosphate [mitochondrion] + Deoxythymidine-5'-Phosphate [mitochondrion]

25. DTMP Kinase (RE0452M)
   Deoxyadenosine Triphosphate [mitochondrion] + Deoxythymidine-5'-Phosphate [mitochondrion] + 0.910841 prot_standard [cytoplasm] => Deoxyadenosine Diphosphate [mitochondrion] + Deoxythymidine-5'-Diphosphate [mitochondrion]

26. Nucleoside-Diphosphate Kinase (reversible) (RE0453M_REV)
   Deoxyadenosine Diphosphate [mitochondrion] + Deoxythymidine-5'-Triphosphate [mitochondrion] + 0.00245364 prot_A0A494B9P5 [cytoplasm] => Deoxyadenosine Triphosphate [mitochondrion] + Deoxythymidine-5'-Diphosphate [mitochondrion]
   Genes: Nme4

27. Nucleoside-Diphosphate Kinase (RE0453M)
   Deoxyadenosine Triphosphate [mitochondrion] + Deoxythymidine-5'-Diphosphate [mitochondrion] + 0.00245364 prot_A0A494B9P5 [cytoplasm] => Deoxyadenosine Diphosphate [mitochondrion] + Deoxythymidine-5'-Triphosphate [mitochondrion]
   Genes: Nme4

28. RE2954 (PYK6)
   Deoxythymidine-5'-Diphosphate + H+ + Phosphoenolpyruvate + 0.013594 prot_P52480 => Deoxythymidine-5'-Triphosphate + Pyruvate  (cytoplasm)
   Genes: Pkm

29. RE2954 (reversible) (PYK6_REV)
   Deoxythymidine-5'-Triphosphate + 0.0101906 prot_P52480 + Pyruvate => Deoxythymidine-5'-Diphosphate + H+ + Phosphoenolpyruvate  (cytoplasm)
   Genes: Pkm

30. Nucleoside-Diphosphate Kinase (RE0453C)
   Deoxyadenosine Triphosphate + Deoxythymidine-5'-Diphosphate + 0.910841 prot_standard => Deoxyadenosine Diphosphate + Deoxythymidine-5'-Triphosphate  (cytoplasm)

31. Nucleoside-Diphosphate Kinase (reversible) (RE0453C_REV)
   Deoxyadenosine Diphosphate + Deoxythymidine-5'-Triphosphate + 0.910841 prot_standard => Deoxyadenosine Triphosphate + Deoxythymidine-5'-Diphosphate  (cytoplasm)

32. Nucleoside-Diphosphate Kinase (RE0453N_EXP_1)
   Deoxyadenosine Triphosphate [nucleus] + Deoxythymidine-5'-Diphosphate [nucleus] + 0.00187743 prot_Q5NC80 [cytoplasm] => Deoxyadenosine Diphosphate [nucleus] + Deoxythymidine-5'-Triphosphate [nucleus]
   Genes: Nme1

33. Nucleoside-Diphosphate Kinase (reversible) (RE0453N_REV_EXP_1)
   Deoxyadenosine Diphosphate [nucleus] + Deoxythymidine-5'-Triphosphate [nucleus] + 0.00187743 prot_Q5NC80 [cytoplasm] => Deoxyadenosine Triphosphate [nucleus] + Deoxythymidine-5'-Diphosphate [nucleus]
   Genes: Nme1

34. Nucleoside-Diphosphate Kinase (RE0453N_EXP_2)
   Deoxyadenosine Triphosphate [nucleus] + Deoxythymidine-5'-Diphosphate [nucleus] + 0.00217906 prot_B0LAA8 [cytoplasm] => Deoxyadenosine Diphosphate [nucleus] + Deoxythymidine-5'-Triphosphate [nucleus]
   Genes: Nme2

35. Nucleoside-Diphosphate Kinase (reversible) (RE0453N_REV_EXP_2)
   Deoxyadenosine Diphosphate [nucleus] + Deoxythymidine-5'-Triphosphate [nucleus] + 0.00217906 prot_B0LAA8 [cytoplasm] => Deoxyadenosine Triphosphate [nucleus] + Deoxythymidine-5'-Diphosphate [nucleus]
   Genes: Nme2

36. Ribonucleoside-Diphosphate Reductase (RE0456N)
   39.0843 prot_Q6PEE3 [cytoplasm] + Reduced Thioredoxin [nucleus] + Uridine-5'-TrIphosphate [nucleus] => Deoxyuridine-5'-Triphosphate [nucleus] + H2O [nucleus] + Oxidized Thioredoxin [nucleus]
   Genes: Rrm2b

37. Ribonucleoside-Diphosphate Reductase (reversible) (RE0456N_REV)
   Deoxyuridine-5'-Triphosphate [nucleus] + H2O [nucleus] + 39.0843 prot_Q6PEE3 [cytoplasm] + Oxidized Thioredoxin [nucleus] => Reduced Thioredoxin [nucleus] + Uridine-5'-TrIphosphate [nucleus]
   Genes: Rrm2b

38. Thymidine Kinase (RE1530C)
   Deoxyguanosine-5'-Triphosphate + Deoxyuridine + 0.910841 prot_standard => Deoxyguanosine-5'-Diphosphate + Deoxyuridine-5'-Monophosphate + H+  (cytoplasm)

39. Thymidine Kinase (reversible) (RE1530C_REV)
   Deoxyguanosine-5'-Diphosphate + Deoxyuridine-5'-Monophosphate + H+ + 0.910841 prot_standard => Deoxyguanosine-5'-Triphosphate + Deoxyuridine  (cytoplasm)

40. Thymidine Kinase (RE1530M)
   Deoxyguanosine-5'-Triphosphate [mitochondrion] + Deoxyuridine [mitochondrion] + 0.0447505 prot_A0A1D5RLH9 [cytoplasm] => Deoxyguanosine-5'-Diphosphate [mitochondrion] + Deoxyuridine-5'-Monophosphate [mitochondrion] + H+ [mitochondrion]
   Genes: Tk2

41. Thymidine Kinase (reversible) (RE1530M_REV)
   Deoxyguanosine-5'-Diphosphate [mitochondrion] + Deoxyuridine-5'-Monophosphate [mitochondrion] + H+ [mitochondrion] + 0.192581 prot_A0A1D5RLH9 [cytoplasm] => Deoxyguanosine-5'-Triphosphate [mitochondrion] + Deoxyuridine [mitochondrion]
   Genes: Tk2

Genes: Cad, Ctps1, Ctps2, Fam20b, Fn3krp, Nol9, Fn3k, Fggy, Dhodh, Dtymk, Umps, Pkm, Nme4, Nme1, Nme2, Rrm2b, Tk2, Uprt, Uck2, Uck1, Uckl1